Actinobacillus pleuropneumoniae L20 (Tharos-ux/miscoto_tp): Thiamine metabolism
Organism: Actinobacillus pleuropneumoniae serovar 5b str. L20
7 reactions and 7 genes.

1. thiazole phosphate synthesis
   ATP + L-cysteine + 1-deoxy-D-xylulose 5-phosphate + L-tyrosine -> Water + proton + carbon dioxide + AMP + Diphosphate + L-alanine + 4-Hydroxy-benzyl alcohol + 4-Methyl-5-(2-phosphoethyl)-thiazole  (cytosol)
   Genes: 416269.5.peg.512 and 416269.5.peg.513

2. thiamine-phosphate diphosphorylase, EC 2.5.1.3
   proton + 2-Methyl-4-amino-5-hydroxymethylpyrimidine diphosphate + 4-Methyl-5-(2-phosphoethyl)-thiazole -> Diphosphate + Thiamin monophosphate  (cytosol)
   Genes: 416269.5.peg.519

3. thiamine-phosphate kinase, EC 2.7.4.16
   ATP + Thiamin monophosphate -> ADP + Thiamine diphosphate  (cytosol)
   Genes: g.1403.peg.1474

4. Thiamin pyrophosphokinase (EC 2.7.6.2), EC 4.2.3.1
   ATP + Thiamin -> proton + Thiamine diphosphate + AMP  (cytosol)
   Genes: unknown gene

5. thiaminase, EC 3.5.99.2
   Water + Thiamin -> proton + 4-Amino-5-hydroxymethyl-2-methylpyrimidine + 4-Methyl-5-(2-hydroxyethyl)-thiazole  (cytosol)
   Genes: g.1403.peg.1965 or g.1403.peg.325

6. hydroxymethylpyrimidine kinase (ATP), EC 2.7.1.49
   ATP + 4-Amino-5-hydroxymethyl-2-methylpyrimidine -> proton + ADP + 4-Amino-2-methyl-5-phosphomethylpyrimidine  (cytosol)
   Genes: 416269.5.peg.518

7. phosphomethylpyrimidine kinase, EC 2.7.4.7
   ATP + 4-Amino-2-methyl-5-phosphomethylpyrimidine -> ADP + 2-Methyl-4-amino-5-hydroxymethylpyrimidine diphosphate  (cytosol)
   Genes: 416269.5.peg.518

Genes: 416269.5.peg.518, 416269.5.peg.512, 416269.5.peg.513, g.1403.peg.1965, g.1403.peg.325, g.1403.peg.1474, 416269.5.peg.519